Pathway: Metabolic pathways - Aspergillus oryzae (part 5 of 11)
KEGG pathway aor01100
Organism: Aspergillus oryzae (Eukaryotes > Fungi > Ascomycetes > Eurotiomycetes)
Genes are placed on KEGG's reference pathway by orthology. The organism may not use every step.

De novo purine biosynthesis, PRPP + glutamine => IMP (module M00048, partly present)
(5) 2-(Formamido)-N1-(5'-phosphoribosyl)acetamidine <=> Aminoimidazole ribotide. ATP + 2-(Formamido)-N1-(5'-phosphoribosyl)acetamidine <=> ADP + Orthophosphate + Aminoimidazole ribotide (R04208, EC 6.3.3.1). Catalysed by phosphoribosylamine--glycine ligase / phosphoribosylformylglycinamidine cyclo-ligase: unnamed protein product.
(6) Aminoimidazole ribotide <=> 5-Carboxyamino-1-(5-phospho-D-ribosyl)imidazole. Reaction R07404. No gene is listed for this step.
(7) 5-Carboxyamino-1-(5-phospho-D-ribosyl)imidazole <=> 1-(5-Phospho-D-ribosyl)-5-amino-4-imidazolecarboxylate. Reaction R07405. No gene is listed for this step.
Alternative to steps 6-7: Aminoimidazole ribotide <=> 1-(5-Phospho-D-ribosyl)-5-amino-4-imidazolecarboxylate. 1-(5-Phospho-D-ribosyl)-5-amino-4-imidazolecarboxylate <=> Aminoimidazole ribotide + CO2 (R04209, EC 4.1.1.21). Catalysed by phosphoribosylaminoimidazole carboxylase: unnamed protein product (AO090009000333).
(8) 1-(5-Phospho-D-ribosyl)-5-amino-4-imidazolecarboxylate <=> 1-(5'-Phosphoribosyl)-5-amino-4-(N-succinocarboxamide)-imidazole. Reaction R04591. No gene is listed for this step.
(9) 1-(5'-Phosphoribosyl)-5-amino-4-(N-succinocarboxamide)-imidazole <=> 1-(5'-Phosphoribosyl)-5-amino-4-imidazolecarboxamide. 1-(5'-Phosphoribosyl)-5-amino-4-(N-succinocarboxamide)-imidazole <=> Fumarate + 1-(5'-Phosphoribosyl)-5-amino-4-imidazolecarboxamide (R04559, EC 4.3.2.2). Catalysed by adenylosuccinate lyase: unnamed protein product.
(10) 1-(5'-Phosphoribosyl)-5-amino-4-imidazolecarboxamide <=> 1-(5'-Phosphoribosyl)-5-formamido-4-imidazolecarboxamide. 10-Formyltetrahydrofolate + 1-(5'-Phosphoribosyl)-5-amino-4-imidazolecarboxamide <=> Tetrahydrofolate + 1-(5'-Phosphoribosyl)-5-formamido-4-imidazolecarboxamide (R04560, EC 2.1.2.3). Catalysed by phosphoribosylaminoimidazolecarboxamide formyltransferase / IMP cyclohydrolase: unnamed protein product (AO090023000806).
(11) 1-(5'-Phosphoribosyl)-5-formamido-4-imidazolecarboxamide <=> IMP. IMP + H2O <=> 1-(5'-Phosphoribosyl)-5-formamido-4-imidazolecarboxamide (R01127, EC 3.5.4.10). Catalysed by phosphoribosylaminoimidazolecarboxamide formyltransferase / IMP cyclohydrolase: unnamed protein product.

GPI-anchor biosynthesis, core oligosaccharide (module M00065, partly present)
(1) 1-Phosphatidyl-D-myo-inositol <=> (GlcNAc)1 (Ino-P)1. UDP-N-acetyl-D-glucosamine + 1-Phosphatidyl-D-myo-inositol <=> UDP + G00143 (R05916, EC 2.4.1.198). Catalysed by phosphatidylinositol N-acetylglucosaminyltransferase subunit A: unnamed protein product (AO090005000980); phosphatidylinositol N-acetylglucosaminyltransferase subunit C: unnamed protein product (AO090020000206); phosphatidylinositol N-acetylglucosaminyltransferase subunit Q: unnamed protein product (AO090005001259); phosphatidylinositol N-acetylglucosaminyltransferase subunit P: unnamed protein product (AO090003001344).
(2) (GlcNAc)1 (Ino-P)1 <=> (GlcN)1 (Ino-P)1. G00143 + H2O <=> G00144 + Acetate (R05917, EC 3.5.1.89). Catalysed by N-acetylglucosaminylphosphatidylinositol deacetylase: unnamed protein product (AO090005001316), unnamed protein product (AO090120000381).
(3) (GlcN)1 (Ino-P)1 <=> (GlcN)1 (Ino(acyl)-P)1. G00144 + Palmitoyl-CoA <=> G00145 + CoA (R05918, EC 2.3.-.-). Catalysed by glucosaminylphosphatidylinositol acyltransferase: unnamed protein product (AO090005001245).
(4) (GlcN)1 (Ino(acyl)-P)1 <=> (GlcN)1 (Ino(acyl)-P)1 (Man)1. Dolichyl phosphate D-mannose + G00145 <=> Dolichyl phosphate + G00146 (R05919, EC 2.4.1.-). Catalysed by GPI mannosyltransferase 1 subunit M: unnamed protein product (AO090010000207).
(5) (GlcN)1 (Ino(acyl)-P)1 (Man)1 <=> (GlcN)1 (Ino(acyl)-P)1 (Man)2. G00146 + Dolichyl phosphate D-mannose <=> G13128 + Dolichyl phosphate (R12350, EC 2.4.1.-). Catalysed by GPI mannosyltransferase 2: unnamed protein product (AO090003001092), unnamed protein product (AO090701000737).
(6) (GlcN)1 (Ino(acyl)-P)1 (Man)2 <=> (GlcN)1 (Ino(acyl)-P)1 (Man)2 (EtN)1 (P)1. G13128 + Phosphatidylethanolamine <=> G00148 + 1,2-Diacyl-sn-glycerol (R12351, EC 2.7.-.-). Catalysed by GPI ethanolamine phosphate transferase 1: unnamed protein product (AO090011000320).
(7) (GlcN)1 (Ino(acyl)-P)1 (Man)2 (EtN)1 (P)1 <=> (GlcN)1 (Ino(acyl)-P)1 (Man)3 (EtN)1 (P)1. Dolichyl phosphate D-mannose + G00148 <=> Dolichyl phosphate + G00149 (R05922, EC 2.4.1.-). Catalysed by GPI mannosyltransferase 3: unnamed protein product (AO090023000629).
(8) (GlcN)1 (Ino(acyl)-P)1 (Man)3 (EtN)1 (P)1 <=> (GlcN)1 (Ino(acyl)-P)1 (Man)3 (EtN)2 (P)2. Phosphatidylethanolamine + G00149 <=> 1,2-Diacyl-sn-glycerol + G13044 (R08107, EC 2.7.-.-). Catalysed by GPI ethanolamine phosphate transferase 2/3 subunit F: unnamed protein product (AO090701000376); GPI ethanolamine phosphate transferase 3 subunit O: unnamed protein product (AO090012000618), unnamed protein product (AO090701000122).
(9) (GlcN)1 (Ino(acyl)-P)1 (Man)3 (EtN)2 (P)2 <=> (GlcN)1 (Ino(acyl)-P)1 (Man)3 (EtN)3 (P)3. Phosphatidylethanolamine + G13044 <=> 1,2-Diacyl-sn-glycerol + G13152 (R12702, EC 2.7.-.-). Catalysed by GPI ethanolamine phosphate transferase 2/3 subunit F: unnamed protein product; ethanolamine phosphate transferase 2 subunit G: unnamed protein product (AO090701000010).

Heme biosynthesis, plants and bacteria, glutamate => heme (module M00121, partly present)
(1) L-Glutamate <=> L-Glutamyl-tRNA(Glu). tRNA(Glu) + L-Glutamate + ATP <=> L-Glutamyl-tRNA(Glu) + Diphosphate + AMP (R05578, EC 6.1.1.17). Catalysed by glutamyl-tRNA synthetase: unnamed protein product (AO090102000234), unnamed protein product (AO090102000566).
(2) L-Glutamyl-tRNA(Glu) <=> (S)-4-Amino-5-oxopentanoate. Reaction R04109. No gene is listed for this step.
(3) (S)-4-Amino-5-oxopentanoate <=> 5-Aminolevulinate. 5-Aminolevulinate <=> (S)-4-Amino-5-oxopentanoate (R02272, EC 5.4.3.8). Catalysed by glutamate-1-semialdehyde 2,1-aminomutase: unnamed protein product (AO090005000392), unnamed protein product (AO090020000375).
(4) 5-Aminolevulinate <=> Porphobilinogen. Reaction R00036 (unnamed protein product), as in step 2 of module M00868.
(5) Porphobilinogen <=> Hydroxymethylbilane. Reaction R00084 (unnamed protein product), as in step 3 of module M00868.
(6) Hydroxymethylbilane <=> Uroporphyrinogen III. Reaction R03165 (unnamed protein product), as in step 4 of module M00868.
(7) Uroporphyrinogen III <=> Coproporphyrinogen III. Reaction R03197 (unnamed protein product), as in step 5 of module M00868.
(8) Coproporphyrinogen III <=> Protoporphyrinogen IX. Reaction R03220 (unnamed protein product), as in step 6 of module M00868.
(9) Protoporphyrinogen IX <=> Protoporphyrin. Reaction R03222 (unnamed protein product), as in step 7 of module M00868.
(10) Protoporphyrin <=> Heme. Reaction R00310 (unnamed protein product), as in step 8 of module M00868.

Photorespiration (module M00532, partly present)
(1) D-Ribulose 1,5-bisphosphate <=> 2-Phosphoglycolate + 3-Phospho-D-glycerate. Reaction R03140. No gene is listed for this step.
(2) 2-Phosphoglycolate <=> Glycolate. Reaction R01334. No gene is listed for this step.
(3) Glycolate + Oxygen <=> Glyoxylate + Hydrogen peroxide (R00475, EC 1.1.3.15). Catalysed by (S)-2-hydroxy-acid oxidase: unnamed protein product (AO090010000623), unnamed protein product (AO090023000539), unnamed protein product (AO090026000735), unnamed protein product (AO090138000044).
(4) Hydrogen peroxide => Oxygen. 2 Hydrogen peroxide <=> Oxygen + 2 H2O (R00009, EC 1.11.1.6). Catalysed by catalase: unnamed protein product (AO090003000380), unnamed protein product (AO090011000540), unnamed protein product (AO090020000389), unnamed protein product (AO090113000153), unnamed protein product (AO090120000068), unnamed protein product (AO090701000158).
(5) From the product of step 3: Glyoxylate + L-Glutamate <=> 2-Oxoglutarate + Glycine. Glycine + 2-Oxoglutarate <=> Glyoxylate + L-Glutamate (R00372, EC 2.6.1.44). Catalysed by alanine-glyoxylate transaminase / serine-glyoxylate transaminase / serine-pyruvate transaminase: unnamed protein product (AO090012000926).
Alternative to step 5: Glyoxylate <=> Glycine. L-Alanine + Glyoxylate <=> Pyruvate + Glycine (R00369, EC 2.6.1.44). Catalysed by alanine-glyoxylate transaminase / serine-glyoxylate transaminase / serine-pyruvate transaminase: unnamed protein product.
(6) Glycine <=> L-Serine. Reaction R00945 (unnamed protein product), as in step 1 of module M00141.
(7) L-Serine + Glyoxylate <=> Hydroxypyruvate + Glycine (R00588, EC 2.6.1.45). Catalysed by alanine-glyoxylate transaminase / serine-glyoxylate transaminase / serine-pyruvate transaminase: unnamed protein product.
(8) Hydroxypyruvate <=> D-Glycerate. D-Glycerate + NAD+ <=> Hydroxypyruvate + NADH + H+ (R01388, EC 1.1.1.26). Catalysed by glyoxylate reductase: unnamed protein product (AO090003001032), unnamed protein product (AO090011000368), unnamed protein product (AO090012000231), unnamed protein product (AO090023000508).
(9) D-Glycerate <=> 3-Phospho-D-glycerate. ATP + D-Glycerate <=> ADP + 3-Phospho-D-glycerate (R01514, EC 2.7.1.31). Catalysed by D-glycerate 3-kinase: unnamed protein product (AO090011000325).
(10) From the product of step 7: Glycine <=> Ammonia. Reaction R01221 (unnamed protein product), as in step 4 of module M00621.

Methionine salvage pathway (module M00034, partly present)
(1) L-Methionine <=> S-Adenosyl-L-methionine. Reaction R00177 (unnamed protein product), as in step 1 of module M00035.
(2) S-Adenosyl-L-methionine <=> S-Adenosylmethioninamine. S-Adenosyl-L-methionine + H+ <=> S-Adenosylmethioninamine + CO2 (R00178, EC 4.1.1.50). Catalysed by S-adenosylmethionine decarboxylase: unnamed protein product (AO090102000577).
(3) S-Adenosylmethioninamine <=> 5'-Methylthioadenosine. S-Adenosylmethioninamine + Putrescine <=> 5'-Methylthioadenosine + Spermidine (R01920, EC 2.5.1.16). Catalysed by spermidine synthase: unnamed protein product (AO090012000528).
(4) 5'-Methylthioadenosine <=> 5-Methylthio-D-ribose. Reaction R01401. No gene is listed for this step.
(5) 5-Methylthio-D-ribose <=> S-Methyl-5-thio-D-ribose 1-phosphate. Reaction R04143. No gene is listed for this step.
Alternative to steps 4-5: 5'-Methylthioadenosine <=> S-Methyl-5-thio-D-ribose 1-phosphate. 5'-Methylthioadenosine + Orthophosphate <=> Adenine + S-Methyl-5-thio-D-ribose 1-phosphate (R01402, EC 2.4.2.28). Catalysed by 5'-methylthioadenosine phosphorylase: unnamed protein product (AO090001000546).
(6) S-Methyl-5-thio-D-ribose 1-phosphate <=> S-Methyl-5-thio-D-ribulose 1-phosphate (R04420, EC 5.3.1.23). Catalysed by methylthioribose-1-phosphate isomerase: AO090655000001.
(7) S-Methyl-5-thio-D-ribulose 1-phosphate <=> 2,3-Diketo-5-methylthiopentyl-1-phosphate. S-Methyl-5-thio-D-ribulose 1-phosphate <=> 2,3-Diketo-5-methylthiopentyl-1-phosphate + H2O (R07392, EC 4.2.1.109). Catalysed by methylthioribulose-1-phosphate dehydratase: unnamed protein product (AO090009000312).
(8) 2,3-Diketo-5-methylthiopentyl-1-phosphate <=> 2-Hydroxy-3-keto-5-methylthiopentenyl-1-phosphate. Reaction R07393. No gene is listed for this step.
(9) 2-Hydroxy-3-keto-5-methylthiopentenyl-1-phosphate <=> 1,2-Dihydroxy-5-(methylthio)pent-1-en-3-one. Reaction R07394. No gene is listed for this step.
(10) 1,2-Dihydroxy-5-(methylthio)pent-1-en-3-one <=> 4-Methylthio-2-oxobutanoic acid. 1,2-Dihydroxy-5-(methylthio)pent-1-en-3-one + Oxygen <=> 4-Methylthio-2-oxobutanoic acid + Formate (R07364, EC 1.13.11.54). Catalysed by 1,2-dihydroxy-3-keto-5-methylthiopentene dioxygenase: unnamed protein product (AO090701000107).
(11) 4-Methylthio-2-oxobutanoic acid => L-Methionine. Reaction R07396 or R12507. No gene is listed for this step.

Siroheme biosynthesis, glutamyl-tRNA => siroheme (module M00846, partly present)
(1) L-Glutamyl-tRNA(Glu) <=> (S)-4-Amino-5-oxopentanoate. Reaction R04109. No gene is listed for this step.
(2) (S)-4-Amino-5-oxopentanoate <=> 5-Aminolevulinate. Reaction R02272 (unnamed protein product), as in step 3 of module M00121.
(3) 5-Aminolevulinate <=> Porphobilinogen. Reaction R00036 (unnamed protein product), as in step 2 of module M00868.
(4) Porphobilinogen <=> Hydroxymethylbilane. Reaction R00084 (unnamed protein product), as in step 3 of module M00868.
(5) Hydroxymethylbilane <=> Uroporphyrinogen III. Reaction R03165 (unnamed protein product), as in step 4 of module M00868.
(6) Uroporphyrinogen III <=> Precorrin 2. 2 S-Adenosyl-L-methionine + Uroporphyrinogen III <=> 2 S-Adenosyl-L-homocysteine + Precorrin 2 (R03194, EC 2.1.1.107). Catalysed by uroporphyrin-III C-methyltransferase: unnamed protein product (AO090020000339).
(7) Precorrin 2 <=> Sirohydrochlorin. Precorrin 2 + NAD+ <=> Sirohydrochlorin + NADH + H+ (R03947, EC 1.3.1.76). Catalysed by precorrin-2 dehydrogenase / sirohydrochlorin ferrochelatase: unnamed protein product (AO090005000430).
(8) Sirohydrochlorin <=> Siroheme. Siroheme + 2 H+ <=> Fe2+ + Sirohydrochlorin (R02864, EC 4.99.1.4). Catalysed by precorrin-2 dehydrogenase / sirohydrochlorin ferrochelatase: unnamed protein product.

Heme biosynthesis, bacteria, glutamyl-tRNA => coproporphyrin III => heme (module M00926, partly present)
(1) L-Glutamyl-tRNA(Glu) <=> (S)-4-Amino-5-oxopentanoate. Reaction R04109. No gene is listed for this step.
(2) (S)-4-Amino-5-oxopentanoate <=> 5-Aminolevulinate. Reaction R02272 (unnamed protein product), as in step 3 of module M00121.
(3) 5-Aminolevulinate <=> Porphobilinogen. Reaction R00036 (unnamed protein product), as in step 2 of module M00868.
(4) Porphobilinogen <=> Hydroxymethylbilane. Reaction R00084 (unnamed protein product), as in step 3 of module M00868.
(5) Hydroxymethylbilane <=> Uroporphyrinogen III. Reaction R03165 (unnamed protein product), as in step 4 of module M00868.
(6) Uroporphyrinogen III <=> Coproporphyrinogen III. Reaction R03197 (unnamed protein product), as in step 5 of module M00868.
(7) Coproporphyrinogen III <=> Coproporphyrin III. Coproporphyrinogen III + 3 Oxygen <=> Coproporphyrin III + 3 Hydrogen peroxide (R04178, EC 1.3.3.15). Catalysed by protoporphyrinogen/coproporphyrinogen III oxidase: unnamed protein product.
(8) Coproporphyrin III <=> Fe-coproporphyrin III. Fe-coproporphyrin III + 2 H+ <=> Coproporphyrin III + Fe2+ (R11329, EC 4.99.1.9). Catalysed by protoporphyrin/coproporphyrin ferrochelatase: unnamed protein product.
(9) Fe-coproporphyrin III <=> Heme. Reaction R11522. No gene is listed for this step.

Riboflavin biosynthesis, fungi, GTP => riboflavin/FMN/FAD (module M00911, partly present)
(1) GTP <=> 2,5-Diamino-6-(5-phospho-D-ribosylamino)pyrimidin-4(3H)-one. GTP + 4 H2O <=> Formate + 2,5-Diamino-6-(5-phospho-D-ribosylamino)pyrimidin-4(3H)-one + 2 Orthophosphate (R00425, EC 3.5.4.25). Catalysed by GTP cyclohydrolase II: unnamed protein product (AO090012000551).
(2) 2,5-Diamino-6-(5-phospho-D-ribosylamino)pyrimidin-4(3H)-one => 2,5-Diamino-6-(5-phospho-D-ribitylamino)pyrimidin-4(3H)-one. 2,5-Diamino-6-(5-phospho-D-ribosylamino)pyrimidin-4(3H)-one + NADH + H+ <=> 2,5-Diamino-6-(5-phospho-D-ribitylamino)pyrimidin-4(3H)-one + NAD+ (R09375, EC 1.1.1.302). Catalysed by 2,5-diamino-6-(ribosylamino)-4(3H)-pyrimidinone 5'-phosphate reductase: unnamed protein product (AO090038000135), unnamed protein product (AO090206000013). Alternatively: 2,5-Diamino-6-(5-phospho-D-ribosylamino)pyrimidin-4(3H)-one + NADPH + H+ <=> 2,5-Diamino-6-(5-phospho-D-ribitylamino)pyrimidin-4(3H)-one + NADP+ (R09376, EC 1.1.1.302). Catalysed by 2,5-diamino-6-(ribosylamino)-4(3H)-pyrimidinone 5'-phosphate reductase: unnamed protein product.
(3) 2,5-Diamino-6-(5-phospho-D-ribitylamino)pyrimidin-4(3H)-one <=> 5-Amino-6-(5'-phospho-D-ribitylamino)uracil. Reaction R09377. No gene is listed for this step.
(4) 5-Amino-6-(5'-phospho-D-ribitylamino)uracil <=> 5-Amino-6-(1-D-ribitylamino)uracil. Reaction R07280. No gene is listed for this step.
(5) New starting compound: D-Ribulose 5-phosphate <=> L-3,4-Dihydroxybutan-2-one 4-phosphate. D-Ribulose 5-phosphate <=> L-3,4-Dihydroxybutan-2-one 4-phosphate + Formate (R07281, EC 4.1.99.12). Catalysed by 3,4-dihydroxy 2-butanone 4-phosphate synthase: unnamed protein product (AO090003000439).
(6) 5-Amino-6-(1-D-ribitylamino)uracil + L-3,4-Dihydroxybutan-2-one 4-phosphate <=> 6,7-Dimethyl-8-(D-ribityl)lumazine. 5-Amino-6-(1-D-ribitylamino)uracil + L-3,4-Dihydroxybutan-2-one 4-phosphate <=> 6,7-Dimethyl-8-(D-ribityl)lumazine + 2 H2O + Orthophosphate (R04457, EC 2.5.1.78). Catalysed by 6,7-dimethyl-8-ribityllumazine synthase: unnamed protein product (AO090003000004).
(7) 6,7-Dimethyl-8-(D-ribityl)lumazine <=> Riboflavin. 2 6,7-Dimethyl-8-(D-ribityl)lumazine <=> Riboflavin + 5-Amino-6-(1-D-ribitylamino)uracil (R00066, EC 2.5.1.9). Catalysed by riboflavin synthase: unnamed protein product (AO090001000426).
(8) Riboflavin <=> FMN. ATP + Riboflavin <=> ADP + FMN (R00549, EC 2.7.1.26). Catalysed by riboflavin kinase: unnamed protein product (AO090001000701).
(9) FMN <=> FAD. ATP + FMN <=> Diphosphate + FAD (R00161, EC 2.7.7.2). Catalysed by FAD synthetase: unnamed protein product (AO090023000516).

Adenine ribonucleotide degradation, AMP => Urate (module M00958, partly present)
(1) AMP <=> IMP. AMP + H2O <=> IMP + Ammonia (R00181, EC 3.5.4.6). Catalysed by AMP deaminase: unnamed protein product (AO090010000778).
(2) IMP <=> Inosine. IMP + H2O <=> Inosine + Orthophosphate (R01126, EC 3.1.3.99, 3.1.3.-). Catalysed by IMP and pyridine-specific 5'-nucleotidase: unnamed protein product (AO090003001389).
(3) From the substrate of step 1: AMP <=> Adenosine. Reaction R00183. No gene is listed for this step.
(4) Adenosine <=> Inosine. Adenosine + H2O <=> Inosine + Ammonia (R01560, EC 3.5.4.4). Catalysed by adenosine deaminase: unnamed protein product (AO090026000211); adenosine deaminase CECR1: unnamed protein product (AO090003000444), unnamed protein product (AO090011000062).
(5) Inosine <=> Hypoxanthine. Reaction R01863. No gene is listed for this step.
(6) Hypoxanthine <=> Xanthine. Hypoxanthine + NAD+ + H2O <=> Xanthine + NADH + H+ (R01768, EC 1.17.1.4). Catalysed by xanthine dehydrogenase/oxidase: unnamed protein product (AO090003001099). Alternatively: Hypoxanthine + Oxygen + H2O <=> Xanthine + Hydrogen peroxide (R01769, EC 1.17.3.2). Catalysed by xanthine dehydrogenase/oxidase: unnamed protein product.
(7) Xanthine <=> Urate. Xanthine + NAD+ + H2O <=> Urate + NADH + H+ (R02103, EC 1.17.1.4). Catalysed by xanthine dehydrogenase/oxidase: unnamed protein product. Alternatively: Xanthine + H2O + Oxygen <=> Urate + Hydrogen peroxide (R02107, EC 1.17.3.2). Catalysed by xanthine dehydrogenase/oxidase: unnamed protein product.

NAD biosynthesis, tryptophan => quinolinate => NAD (module M00912, partly present)
(1) L-Tryptophan <=> L-Formylkynurenine. L-Tryptophan + Oxygen <=> L-Formylkynurenine (R00678, EC 1.13.11.52). Catalysed by indoleamine 2,3-dioxygenase: unnamed protein product (AO090003001248), unnamed protein product (AO090020000618), unnamed protein product (AO090038000578).
(2) L-Formylkynurenine <=> L-Kynurenine. Reaction R01959. No gene is listed for this step.
(3) L-Kynurenine <=> 3-Hydroxy-L-kynurenine. L-Kynurenine + Oxygen + NADPH + H+ <=> 3-Hydroxy-L-kynurenine + NADP+ + H2O (R01960, EC 1.14.13.9). Catalysed by kynurenine 3-monooxygenase: unnamed protein product (AO090005001567).
(4) 3-Hydroxy-L-kynurenine <=> 3-Hydroxyanthranilate. 3-Hydroxy-L-kynurenine + H2O <=> 3-Hydroxyanthranilate + L-Alanine (R02668, EC 3.7.1.3). Catalysed by kynureninase: unnamed protein product (AO090003001247), unnamed protein product (AO090011000602).
(5) 3-Hydroxyanthranilate <=> 2-Amino-3-carboxymuconate semialdehyde. 3-Hydroxyanthranilate + Oxygen <=> 2-Amino-3-carboxymuconate semialdehyde (R02665, EC 1.13.11.6). Catalysed by 3-hydroxyanthranilate 3,4-dioxygenase: unnamed protein product (AO090005000683), unnamed protein product (AO090023000314), unnamed protein product (AO090102000066).
(6) 2-Amino-3-carboxymuconate semialdehyde <=> Quinolinate. Quinolinate + H2O <=> 2-Amino-3-carboxymuconate semialdehyde (R04293). Non-enzymatic.
(7) Quinolinate <=> Nicotinate D-ribonucleotide. Nicotinate D-ribonucleotide + Diphosphate + CO2 <=> Quinolinate + 5-Phospho-alpha-D-ribose 1-diphosphate (R03348, EC 2.4.2.19). Catalysed by nicotinate-nucleotide pyrophosphorylase (carboxylating): unnamed protein product (AO090020000041).
(8) Nicotinate D-ribonucleotide <=> Deamino-NAD+. ATP + Nicotinate D-ribonucleotide <=> Diphosphate + Deamino-NAD+ (R03005, EC 2.7.7.1, 2.7.7.18). Catalysed by nicotinamide mononucleotide adenylyltransferase: unnamed protein product (AO090001000561); nicotinamide-nucleotide adenylyltransferase: unnamed protein product (AO090023000842).
(9) Deamino-NAD+ <=> NAD+. ATP + Deamino-NAD+ + L-Glutamine + H2O <=> AMP + Diphosphate + NAD+ + L-Glutamate (R00257, EC 6.3.5.1). Catalysed by NAD+ synthase (glutamine-hydrolysing): unnamed protein product (AO090102000540).

Tryptophan metabolism, tryptophan => kynurenine => 2-aminomuconate (module M00038, partly present)
(1) L-Tryptophan <=> L-Formylkynurenine. Reaction R00678 (unnamed protein product), as in step 1 of module M00912.
(2) L-Formylkynurenine <=> L-Kynurenine. Reaction R01959. No gene is listed for this step.
(3) L-Kynurenine <=> 3-Hydroxy-L-kynurenine. Reaction R01960 (unnamed protein product), as in step 3 of module M00912.
(4) 3-Hydroxy-L-kynurenine <=> 3-Hydroxyanthranilate. Reaction R02668 (unnamed protein product), as in step 4 of module M00912.
(5) 3-Hydroxyanthranilate <=> 2-Amino-3-carboxymuconate semialdehyde. Reaction R02665 (unnamed protein product), as in step 5 of module M00912.
(6) 2-Amino-3-carboxymuconate semialdehyde <=> 2-Aminomuconate semialdehyde. 2-Amino-3-carboxymuconate semialdehyde <=> 2-Aminomuconate semialdehyde + CO2 (R04323, EC 4.1.1.45). Catalysed by aminocarboxymuconate-semialdehyde decarboxylase: unnamed protein product (AO090005000682), unnamed protein product (AO090102000067).
(7) 2-Aminomuconate semialdehyde <=> 2-Aminomuconate. 2-Aminomuconate semialdehyde + NAD+ + H2O <=> 2-Aminomuconate + H+ + NADH (R03889, EC 1.2.1.32). Catalysed by aminomuconate-semialdehyde dehydrogenase: unnamed protein product (AO090005000681), unnamed protein product (AO090102000065).

Glucuronate pathway (uronate pathway) (module M00014, partly present)
(1) UDP-glucose <=> UDP-glucuronate. UDP-glucose + H2O + 2 NAD+ <=> UDP-glucuronate + 2 NADH + 2 H+ (R00286, EC 1.1.1.22). Catalysed by UDPglucose 6-dehydrogenase: unnamed protein product (AO090001000557), unnamed protein product (AO090005000972), unnamed protein product (AO090010000065).
(2) UDP-glucuronate <=> beta-D-Glucuronoside. Reaction R01383. No gene is listed for this step.
(3) beta-D-Glucuronoside <=> D-Glucuronate. H2O + beta-D-Glucuronoside <=> D-Glucuronate + Alcohol (R01478, EC 3.2.1.31). Catalysed by beta-glucuronidase: unnamed protein product (AO090038000009).
(4) D-Glucuronate <=> L-Gulonate. L-Gulonate + NADP+ <=> D-Glucuronate + NADPH + H+ (R01481, EC 1.1.1.2). Catalysed by alcohol dehydrogenase (NADP+): unnamed protein product (AO090003000751), unnamed protein product (AO090005001358), unnamed protein product (AO090010000668), unnamed protein product (AO090012000869), unnamed protein product (AO090023000022), unnamed protein product (AO090023000460), unnamed protein product (AO090038000575).
(5) L-Gulonate <=> 3-Dehydro-L-gulonate. Reaction R02640. No gene is listed for this step.
(6) 3-Dehydro-L-gulonate <=> L-Xylulose. Reaction R01905. No gene is listed for this step.
(7) L-Xylulose <=> Xylitol. Xylitol + NADP+ <=> L-Xylulose + NADPH + H+ (R01904, EC 1.1.1.10). Catalysed by L-xylulose reductase: unnamed protein product (AO090038000426); L-xylulose reductase: unnamed protein product (AO090020000558), unnamed protein product (AO090103000206).
(8) Xylitol <=> D-Xylulose. Xylitol + NAD+ <=> D-Xylulose + NADH + H+ (R01896, EC 1.1.1.14, 1.1.1.9). Catalysed by L-iditol 2-dehydrogenase: unnamed protein product (AO090011000369); D-xylulose reductase: unnamed protein product (AO090020000647), unnamed protein product (AO090020000676), unnamed protein product (AO090038000631), unnamed protein product (AO090103000393), unnamed protein product (AO090701000411).
(9) D-Xylulose <=> D-Xylulose 5-phosphate. ATP + D-Xylulose <=> ADP + D-Xylulose 5-phosphate (R01639, EC 2.7.1.17). Catalysed by xylulokinase: unnamed protein product (AO090020000603).

De novo pyrimidine biosynthesis, glutamine (+ PRPP) => UMP (module M00051, partly present)
(1) L-Glutamine <=> Carbamoyl phosphate. 2 ATP + L-Glutamine + HCO3- + H2O <=> 2 ADP + Orthophosphate + L-Glutamate + Carbamoyl phosphate (R00575, EC 6.3.5.5). Catalysed by carbamoyl-phosphate synthase large subunit: unnamed protein product (AO090011000630); carbamoyl-phosphate synthase small subunit: unnamed protein product (AO090701000214); carbamoyl-phosphate synthase / aspartate carbamoyltransferase: unnamed protein product (AO090023000483).
(2) Carbamoyl phosphate <=> N-Carbamoyl-L-aspartate. Carbamoyl phosphate + L-Aspartate <=> Orthophosphate + N-Carbamoyl-L-aspartate (R01397, EC 2.1.3.2). Catalysed by carbamoyl-phosphate synthase / aspartate carbamoyltransferase: unnamed protein product.
(3) N-Carbamoyl-L-aspartate <=> (S)-Dihydroorotate. (S)-Dihydroorotate + H2O <=> N-Carbamoyl-L-aspartate (R01993, EC 3.5.2.3). Catalysed by dihydroorotase: unnamed protein product (AO090005001052).
(4) (S)-Dihydroorotate <=> Orotate. (S)-Dihydroorotate + Quinone <=> Orotate + Hydroquinone (R01868, EC 1.3.5.2). Catalysed by dihydroorotate dehydrogenase: unnamed protein product (AO090026000542).
(5) Orotate + 5-Phospho-alpha-D-ribose 1-diphosphate <=> Orotidine 5'-phosphate. Orotidine 5'-phosphate + Diphosphate <=> Orotate + 5-Phospho-alpha-D-ribose 1-diphosphate (R01870, EC 2.4.2.10). Catalysed by orotate phosphoribosyltransferase: unnamed protein product (AO090026000521).
(6) Orotidine 5'-phosphate <=> UMP. Reaction R00965. No gene is listed for this step.

Pantothenate biosynthesis, valine/L-aspartate => pantothenate (module M00119, partly present)
(1) L-Valine <=> 3-Methyl-2-oxobutanoic acid. Reaction R01214 (unnamed protein product), as in step 5 of module M00019.
(2) 3-Methyl-2-oxobutanoic acid <=> 2-Dehydropantoate. 5,10-Methylenetetrahydrofolate + 3-Methyl-2-oxobutanoic acid + H2O <=> Tetrahydrofolate + 2-Dehydropantoate (R01226, EC 2.1.2.11). Catalysed by 3-methyl-2-oxobutanoate hydroxymethyltransferase: unnamed protein product (AO090001000594), unnamed protein product (AO090005000300).
(3) 2-Dehydropantoate <=> (R)-Pantoate. (R)-Pantoate + NADP+ <=> 2-Dehydropantoate + NADPH + H+ (R02472, EC 1.1.1.169). Catalysed by 2-dehydropantoate 2-reductase: unnamed protein product (AO090009000600), unnamed protein product (AO090020000112), unnamed protein product (AO090026000569), unnamed protein product (AO090138000010), unnamed protein product (AO090138000046).
(4) New starting compound: L-Aspartate <=> beta-Alanine. L-Aspartate <=> beta-Alanine + CO2 (R00489, EC 4.1.1.15). Catalysed by glutamate decarboxylase: unnamed protein product.
(5) (R)-Pantoate + beta-Alanine <=> Pantothenate. ATP + (R)-Pantoate + beta-Alanine <=> AMP + Diphosphate + Pantothenate (R02473, EC 6.3.2.1). Catalysed by pantoate--beta-alanine ligase: unnamed protein product (AO090026000745).

Purine degradation, xanthine => urea (module M00546, partly present)
(1) Xanthine <=> Urate. Reaction R02103 (unnamed protein product), as in step 7 of module M00958. Alternatively: Reaction R02107 (unnamed protein product), as in step 7 of module M00958.
(2) Urate <=> 5-Hydroxyisourate. Urate + Oxygen + H2O <=> 5-Hydroxyisourate + Hydrogen peroxide (R02106, EC 1.7.3.3). Catalysed by urate oxidase: unnamed protein product (AO090011000588).
(3) 5-Hydroxyisourate <=> 5-Hydroxy-2-oxo-4-ureido-2,5-dihydro-1H-imidazole-5-carboxylate. 5-Hydroxyisourate + H2O <=> 5-Hydroxy-2-oxo-4-ureido-2,5-dihydro-1H-imidazole-5-carboxylate (R06601, EC 3.5.2.17). Catalysed by 5-hydroxyisourate hydrolase: unnamed protein product (AO090003000687).
(4) 5-Hydroxy-2-oxo-4-ureido-2,5-dihydro-1H-imidazole-5-carboxylate <=> (S)-Allantoin. Reaction R06604. No gene is listed for this step.
(5) (S)-Allantoin <=> Allantoate. (S)-Allantoin + H2O <=> Allantoate (R02425, EC 3.5.2.5). Catalysed by allantoinase: unnamed protein product (AO090011000504).
(6) Allantoate <=> Urea. Reaction R02422. No gene is listed for this step.

Pantothenate biosynthesis, 2-oxoisovalerate/spermine => pantothenate (module M00913, partly present)
(1) 3-Methyl-2-oxobutanoic acid <=> 2-Dehydropantoate. Reaction R01226 (unnamed protein product), as in step 2 of module M00119.
(2) 2-Dehydropantoate <=> (R)-Pantoate. Reaction R02472 (unnamed protein product), as in step 3 of module M00119.
(3) New starting compound: Spermine <=> 3-Aminopropanal. Spermine + Oxygen + H2O <=> Spermidine + 3-Aminopropanal + Hydrogen peroxide (R09076, EC 1.5.3.16). Catalysed by polyamine oxidase: unnamed protein product (AO090009000545), unnamed protein product (AO090010000340).
(4) 3-Aminopropanal <=> beta-Alanine. 3-Aminopropanal + NAD+ + H2O <=> beta-Alanine + NADH + H+ (R00904, EC 1.2.1.3). Catalysed by aldehyde dehydrogenase (NAD+): unnamed protein product (AO090009000417), unnamed protein product (AO090023000467), unnamed protein product (AO090023000697), unnamed protein product (AO090026000741), unnamed protein product (AO090701000318).
(5) (R)-Pantoate + beta-Alanine <=> Pantothenate. Reaction R02473 (unnamed protein product), as in step 5 of module M00119.

Thiamine biosynthesis, pyridoxal-5P => TMP/thiamine/TPP (module M00898, partly present)
(1) Glycine + NAD+ <=> ADP-5-ethyl-4-methylthiazole-2-carboxylate. NAD+ + Glycine + [Protein]-L-cysteine <=> ADP-5-ethyl-4-methylthiazole-2-carboxylate + Nicotinamide + [Protein]-dehydroalanine + 3 H2O (R10685, EC 2.4.2.60). Catalysed by cysteine-dependent adenosine diphosphate thiazole synthase: unnamed protein product (AO090003000090).
(2) ADP-5-ethyl-4-methylthiazole-2-carboxylate <=> 2-(2-Carboxy-4-methylthiazol-5-yl)ethyl phosphate. Reaction R10711. No gene is listed for this step.
(3) New starting compound: Pyridoxal phosphate <=> 4-Amino-2-methyl-5-(phosphooxymethyl)pyrimidine. Pyridoxal phosphate + L-Histidine <=> 4-Amino-2-methyl-5-(phosphooxymethyl)pyrimidine (R10686). Catalysed by pyrimidine precursor biosynthesis enzyme: unnamed protein product (AO090102000360).
(4) 4-Amino-2-methyl-5-(phosphooxymethyl)pyrimidine <=> 4-Amino-5-hydroxymethyl-2-methylpyrimidine diphosphate. ATP + 4-Amino-2-methyl-5-(phosphooxymethyl)pyrimidine <=> ADP + 4-Amino-5-hydroxymethyl-2-methylpyrimidine diphosphate (R04509, EC 2.7.4.7). Catalysed by hydroxymethylpyrimidine/phosphomethylpyrimidine kinase / thiaminase: unnamed protein product (AO090011000561).
(5) 4-Amino-5-hydroxymethyl-2-methylpyrimidine diphosphate + 2-(2-Carboxy-4-methylthiazol-5-yl)ethyl phosphate <=> Thiamin monophosphate. 4-Amino-5-hydroxymethyl-2-methylpyrimidine diphosphate + 2-(2-Carboxy-4-methylthiazol-5-yl)ethyl phosphate <=> Thiamin monophosphate + Diphosphate + CO2 (R10712, EC 2.5.1.3). Catalysed by thiamine-phosphate diphosphorylase / hydroxyethylthiazole kinase: unnamed protein product (AO090011000799).
(6) Thiamin monophosphate <=> Thiamine. Thiamin monophosphate + H2O <=> Thiamine + Orthophosphate (R02135, EC 3.1.3.1, 3.1.3.2). Catalysed by alkaline phosphatase: unnamed protein product; acid phosphatase: unnamed protein product (AO090005001062), unnamed protein product (AO090009000416), unnamed protein product (AO090011000115), unnamed protein product (AO090011000174), unnamed protein product (AO090011000300), unnamed protein product (AO090023000481), unnamed protein product (AO090120000167); low molecular weight phosphotyrosine protein phosphatase: unnamed protein product (AO090011000455).
(7) Thiamine <=> Thiamin diphosphate. Reaction R00619. No gene is listed for this step.
